Nitrogen metabolism in an organism or community that the file does not name
Subsystem of SRR9220790.asm1 (Gibbons-Lab/2021_microbiome_course_data), a genome-scale metabolic model of an organism or community that the file does not name. It holds 27 reactions and 32 genes.
The model file names no subsystems; reactions are grouped by the subsystem or pathway that their identifiers have in BiGG, VMH, KEGG or MetaCyc, so a group may be only a fragment of its pathway.

- Dopamine + H2O + O2 → 3,4-Dihydroxyphenylacetaldehyde + Hydrogen peroxide + Ammonium in the periplasm. 4-(2-Aminoethyl)-1,2-benzenediol:oxygen oxidoreductase(deaminating)(flavin-containing) (EC 1.4.3.21, 1.4.3.4, 1.4.9.2, 1.4.99.4), no gene assigned.
- Allantoin + H2O → Allantoate + H+ in the cytosol. Allantoinase (EC 3.5.2.5), encoded by k141_228_3.
- Allantoate + H2O + 2 H+ → CO2 + Ammonium + S-ureidoglycine in the cytosol. Allantoate amidinohydrolase, encoded by k141_106_17.
- H2O + S-ureidoglycine → Ammonium + (-)-Ureidoglycolate in the cytosol. Ureidoglycine aminohydrolase, encoded by k141_106_18.
- H2O + 2 H+ + (-)-Ureidoglycolate → CO2 + Glyoxylate + 2 Ammonium in the cytosol. Ureidoglycolate hydrolase (EC 3.5.1.116, 3.5.3.19), encoded by k141_228_9.
- Anthranilate + NADH + O2 + 2 H+ → Catechol + CO2 + NAD+ + Ammonia in the cytosol. ANDO1, encoded by k141_253_17.
- Anthranilate + NADPH + O2 + 2 H+ → Catechol + CO2 + NADP+ + Ammonia in the cytosol. ANDO2, encoded by k141_253_17.
- ATP + CO2 + Ammonium ⇌ ADP + Carbamoyl phosphate + 2 H+ in the cytosol. Carbamate kinase (EC 2.7.2.2), encoded by k141_106_12 or k141_79_65.
- CO2 + H2O ⇌ Carbonic acid in the cytosol. Carboxylic acid dissociation, encoded by k141_234_11.
- H+ + NADH + 2 Nitric oxide → H2O + Nitrous oxide + NAD+ in the cytosol. NADH:flavorubredoxin oxidoreductase (EC 1.7.1.14), encoded by k141_69_50 and k141_69_51.
- Nitrate [periplasm] + Ubiquinol-8 [cytosol] → H2O [periplasm] + Nitrite [periplasm] + Ubiquinone-8 [cytosol]. Nitrate reductase (Ubiquinol-8), encoded by (k141_115_11 and k141_115_12 and k141_115_15) or (k141_115_11 and k141_115_12 and k141_115_13 and k141_115_14 and k141_115_15).
- 2 H+ [periplasm] + Nitrite [periplasm] + 3 Ubiquinol-8 [cytosol] → 2 H2O [periplasm] + Ammonium [periplasm] + 3 Ubiquinone-8 [cytosol]. Nitrite Reductase (Ubiquinole-8, periplasm), encoded by (k141_43_131 and k141_43_132 and k141_43_134) or (k141_43_131 and k141_43_132 and k141_43_133 and k141_43_134).
- 2 H+ [periplasm] + 3 Menaquinol 8 [cytosol] + Nitrite [periplasm] → 2 H2O [periplasm] + 3 Menaquinone 8 [cytosol] + Ammonium [periplasm]. Nitrite Reductase (Menaquinole-8, periplasm), encoded by (k141_43_131 and k141_43_132 and k141_43_134) or (k141_43_131 and k141_43_132 and k141_43_133 and k141_43_134).
- Menaquinol 8 [cytosol] + Nitrate [periplasm] → H2O [periplasm] + Menaquinone 8 [cytosol] + Nitrite [periplasm]. Nitrate reductase (Menaquinol-8) (periplasm) (EC 1.7.99.4), encoded by (k141_115_11 and k141_115_12 and k141_115_15) or (k141_115_11 and k141_115_12 and k141_115_15 and k141_115_16).
- NADH + 2 Nitric oxide + 2 O2 → H+ + NAD+ + 2 Nitrate in the cytosol. Nitric oxide dioxygenase (EC 1.14.12.17), encoded by k141_253_33.
- 2 Reduced ferredoxin + 2 H+ + Nitrate → 2 Oxidized ferredoxin + H2O + Nitrite in the cytosol. Ferredoxin-nitrate reductase (EC 1.7.7.2), encoded by k141_150_4.
- 5 H+ + 3 NADPH + Nitrite → 2 H2O + 3 NADP+ + Ammonium in the cytosol. Nitrite Reductase (NADPH) (EC 1.7.1.4), encoded by k141_163_28.
- 4 H+ + 3 NADH + Nitrite → H2O + 3 NAD+ + Ammonium hydroxide in the cytosol. Nitrite reductase (NADH), encoded by k141_163_28.
- 4 H+ + 3 NADPH + Nitrite → H2O + 3 NADP+ + Ammonium hydroxide in the cytosol. Nitrite reductase (NADPH) (EC 1.7.1.4), encoded by k141_163_28.
- H+ + NADH + Nitrate → H2O + NAD+ + Nitrite in the cytosol. Nitrate reductase (NADH) (EC 1.7.1.1, 1.7.1.2), encoded by k141_132_24 or k141_69_112.
- 2 Ferrocytochrome C [cytosol] + 4 H+ [cytosol] + Nitrate [cytosol] → 2 Ferricytochrome c [cytosol] + H2O [cytosol] + 2 H+ [periplasm] + Nitrite [cytosol]. Nitrate reductase (Cytochrome c) periplasmic, encoded by (k141_78_10 and k141_78_11) or (k141_78_10 and k141_78_11 and k141_78_8).
- NADPH + 2 Nitric oxide + 2 O2 → H+ + NADP+ + 2 Nitrate in the cytosol. Nitric oxide dioxygenase (EC 1.14.12.17), encoded by k141_253_33.
- H2O + O2 + Tyramine → 4-Hydroxyphenylacetaldehyde + Hydrogen peroxide + Ammonium in the periplasm. Tyramine:oxygen oxidoreductase(deaminating)(flavin-containing) (periplasm) (EC 1.4.3.21, 1.4.3.22, 1.4.3.4, 1.4.9.2, 1.4.99.4), no gene assigned.
- ATP + Bicarbonate + Urea ⇌ ADP + Allophanate + H+ + Phosphate in the cytosol. Urea carboxylase (EC 6.3.4.6), encoded by k141_264_57.
- Allophanate + H2O + 3 H+ → 2 CO2 + 2 Ammonium in the cytosol. Allophanate hydrolase (EC 3.5.1.54), encoded by k141_264_56 or k141_264_57 or (k141_264_56 and k141_264_57).
- L-Glutamate + H2O + NAD+ ⇌ 2-Oxoglutarate + 2 H+ + NADH + Ammonia in the cytosol. Glutamate dehydrogenase (NAD) (EC 1.4.1.2, 1.4.1.3, 1.4.1.4), encoded by k141_104_71.
- 2-Oxoglutarate + 2 Reduced ferredoxin + L-Glutamine + 2 H+ → 2 Oxidized ferredoxin + 2 L-Glutamate in the cytosol. L-glutamate ferredoxin oxidoreductase (EC 1.4.7.1), encoded by k141_63_11.

Genes: k141_106_17, k141_228_3, k141_264_56, k141_264_57, k141_253_17, k141_106_12, k141_79_65, k141_104_71, k141_63_11, k141_234_11, k141_150_4, k141_69_50, k141_69_51, k141_132_24, k141_69_112, k141_115_11, k141_115_12, k141_115_15, k141_115_13, k141_115_14, k141_115_16, k141_78_10, k141_78_11, k141_78_8, k141_253_33, k141_163_28, k141_43_131, k141_43_132, k141_43_134, k141_43_133, k141_106_18, k141_228_9